A KEGG organism pathway
Organism: Aquirufa lenticrescens (Prokaryotes > Bacteria > Bacteroidota > Aquirufa) (part 1 of 5)
The steps and any description are KEGG's general ones. This genome's genes are matched to them by orthology.

Reaction sequence 1:
Step 1: Acetyl-[acyl-carrier protein] + Malonyl-[acyl-carrier protein] <=> Acetoacetyl-[acp]. Acetyl-[acyl-carrier protein] + Malonyl-[acyl-carrier protein] <=> Acetoacetyl-[acp] + CO2 + Acyl-carrier protein (R04355, EC 2.3.1.179). Catalysed by 3-oxoacyl-[acyl-carrier-protein] synthase II: fabF (G9X62_03595).
Step 2: Acetoacetyl-[acp] <=> (3R)-3-Hydroxybutanoyl-[acyl-carrier protein]. (3R)-3-Hydroxybutanoyl-[acyl-carrier protein] + NADP+ <=> Acetoacetyl-[acp] + NADPH + H+ (R04533, EC 1.1.1.100). Catalysed by 3-oxoacyl-[acyl-carrier protein] reductase: fabG (G9X62_10865).
Step 3: (3R)-3-Hydroxybutanoyl-[acyl-carrier protein] <=> But-2-enoyl-[acyl-carrier protein]. (3R)-3-Hydroxybutanoyl-[acyl-carrier protein] <=> But-2-enoyl-[acyl-carrier protein] + H2O (R04428, EC 4.2.1.59). Catalysed by UDP-3-O-[3-hydroxymyristoyl] N-acetylglucosamine deacetylase / 3-hydroxyacyl-[acyl-carrier-protein] dehydratase: G9X62_11035.
Step 4: But-2-enoyl-[acyl-carrier protein] <=> Butyryl-[acp]. Butyryl-[acp] + NAD+ <=> But-2-enoyl-[acyl-carrier protein] + NADH + H+ (R04429, EC 1.3.1.9). Catalysed by enoyl-[acyl-carrier protein] reductase / trans-2-enoyl-CoA reductase (NAD+): G9X62_05840.
Step 5: Butyryl-[acp] + Malonyl-[acyl-carrier protein] <=> 3-Oxohexanoyl-[acp]. Butyryl-[acp] + Malonyl-[acyl-carrier protein] <=> 3-Oxohexanoyl-[acp] + CO2 + Acyl-carrier protein (R04952, EC 2.3.1.179). Catalysed by 3-oxoacyl-[acyl-carrier-protein] synthase II: fabF.
Step 6: 3-Oxohexanoyl-[acp] <=> (3R)-3-Hydroxyhexanoyl-[acyl-carrier protein]. (3R)-3-Hydroxyhexanoyl-[acyl-carrier protein] + NADP+ <=> 3-Oxohexanoyl-[acp] + NADPH + H+ (R04953, EC 1.1.1.100). Catalysed by 3-oxoacyl-[acyl-carrier protein] reductase: fabG.
Step 7: (3R)-3-Hydroxyhexanoyl-[acyl-carrier protein] <=> trans-Hex-2-enoyl-[acp]. (3R)-3-Hydroxyhexanoyl-[acyl-carrier protein] <=> trans-Hex-2-enoyl-[acp] + H2O (R04954, EC 4.2.1.59). Catalysed by UDP-3-O-[3-hydroxymyristoyl] N-acetylglucosamine deacetylase / 3-hydroxyacyl-[acyl-carrier-protein] dehydratase: G9X62_11035.
Step 8: trans-Hex-2-enoyl-[acp] <=> Hexanoyl-[acp]. Hexanoyl-[acp] + NAD+ <=> trans-Hex-2-enoyl-[acp] + NADH + H+ (R04955, EC 1.3.1.9). Catalysed by enoyl-[acyl-carrier protein] reductase / trans-2-enoyl-CoA reductase (NAD+): G9X62_05840.
Step 9: Hexanoyl-[acp] + Malonyl-[acyl-carrier protein] <=> 3-Oxooctanoyl-[acp]. Hexanoyl-[acp] + Malonyl-[acyl-carrier protein] <=> 3-Oxooctanoyl-[acp] + CO2 + Acyl-carrier protein (R04957, EC 2.3.1.179). Catalysed by 3-oxoacyl-[acyl-carrier-protein] synthase II: fabF.
Step 10: 3-Oxooctanoyl-[acp] <=> (3R)-3-Hydroxyoctanoyl-[acyl-carrier protein]. (3R)-3-Hydroxyoctanoyl-[acyl-carrier protein] + NADP+ <=> 3-Oxooctanoyl-[acp] + NADPH + H+ (R04536, EC 1.1.1.100). Catalysed by 3-oxoacyl-[acyl-carrier protein] reductase: fabG.
Step 11: (3R)-3-Hydroxyoctanoyl-[acyl-carrier protein] <=> trans-Oct-2-enoyl-[acp]. (3R)-3-Hydroxyoctanoyl-[acyl-carrier protein] <=> trans-Oct-2-enoyl-[acp] + H2O (R04537, EC 4.2.1.59). Catalysed by UDP-3-O-[3-hydroxymyristoyl] N-acetylglucosamine deacetylase / 3-hydroxyacyl-[acyl-carrier-protein] dehydratase: G9X62_11035.
Step 12: trans-Oct-2-enoyl-[acp] <=> Octanoyl-[acp]. Octanoyl-[acp] + NAD+ <=> trans-Oct-2-enoyl-[acp] + NADH + H+ (R04958, EC 1.3.1.9). Catalysed by enoyl-[acyl-carrier protein] reductase / trans-2-enoyl-CoA reductase (NAD+): G9X62_05840.
Step 13: Octanoyl-[acp] + Malonyl-[acyl-carrier protein] <=> 3-Oxodecanoyl-[acp]. Octanoyl-[acp] + Malonyl-[acyl-carrier protein] <=> 3-Oxodecanoyl-[acp] + CO2 + Acyl-carrier protein (R04960, EC 2.3.1.179). Catalysed by 3-oxoacyl-[acyl-carrier-protein] synthase II: fabF.
Step 14: 3-Oxodecanoyl-[acp] <=> (3R)-3-Hydroxydecanoyl-[acyl-carrier protein]. (3R)-3-Hydroxydecanoyl-[acyl-carrier protein] + NADP+ <=> 3-Oxodecanoyl-[acp] + NADPH (R04534, EC 1.1.1.100). Catalysed by 3-oxoacyl-[acyl-carrier protein] reductase: fabG.
Step 15: (3R)-3-Hydroxydecanoyl-[acyl-carrier protein] <=> trans-Dec-2-enoyl-[acp]. (3R)-3-Hydroxydecanoyl-[acyl-carrier protein] <=> trans-Dec-2-enoyl-[acp] + H2O (R04535, EC 4.2.1.59). Catalysed by UDP-3-O-[3-hydroxymyristoyl] N-acetylglucosamine deacetylase / 3-hydroxyacyl-[acyl-carrier-protein] dehydratase: G9X62_11035.
Step 16: trans-Dec-2-enoyl-[acp] <=> Decanoyl-[acp]. Decanoyl-[acp] + NAD+ <=> trans-Dec-2-enoyl-[acp] + NADH + H+ (R04961, EC 1.3.1.9). Catalysed by enoyl-[acyl-carrier protein] reductase / trans-2-enoyl-CoA reductase (NAD+): G9X62_05840.
Step 17: Decanoyl-[acp] + Malonyl-[acyl-carrier protein] <=> 3-Oxododecanoyl-[acp]. Decanoyl-[acp] + Malonyl-[acyl-carrier protein] <=> 3-Oxododecanoyl-[acp] + CO2 + Acyl-carrier protein (R04963, EC 2.3.1.179). Catalysed by 3-oxoacyl-[acyl-carrier-protein] synthase II: fabF.
Step 18: 3-Oxododecanoyl-[acp] <=> (3R)-3-Hydroxydodecanoyl-[acyl-carrier protein]. (3R)-3-Hydroxydodecanoyl-[acyl-carrier protein] + NADP+ <=> 3-Oxododecanoyl-[acp] + NADPH + H+ (R04964, EC 1.1.1.100). Catalysed by 3-oxoacyl-[acyl-carrier protein] reductase: fabG.
Step 19: (3R)-3-Hydroxydodecanoyl-[acyl-carrier protein] <=> trans-Dodec-2-enoyl-[acp]. (3R)-3-Hydroxydodecanoyl-[acyl-carrier protein] <=> trans-Dodec-2-enoyl-[acp] + H2O (R04965, EC 4.2.1.59). Catalysed by UDP-3-O-[3-hydroxymyristoyl] N-acetylglucosamine deacetylase / 3-hydroxyacyl-[acyl-carrier-protein] dehydratase: G9X62_11035.
Step 20: trans-Dodec-2-enoyl-[acp] <=> Dodecanoyl-[acyl-carrier protein]. Dodecanoyl-[acyl-carrier protein] + NAD+ <=> trans-Dodec-2-enoyl-[acp] + NADH + H+ (R04724, EC 1.3.1.9). Catalysed by enoyl-[acyl-carrier protein] reductase / trans-2-enoyl-CoA reductase (NAD+): G9X62_05840.
Step 21: Dodecanoyl-[acyl-carrier protein] + Malonyl-[acyl-carrier protein] <=> 3-Oxotetradecanoyl-[acp]. Dodecanoyl-[acyl-carrier protein] + Malonyl-[acyl-carrier protein] <=> 3-Oxotetradecanoyl-[acp] + CO2 + Acyl-carrier protein (R04726, EC 2.3.1.179). Catalysed by 3-oxoacyl-[acyl-carrier-protein] synthase II: fabF.
Step 22: 3-Oxotetradecanoyl-[acp] <=> (3R)-3-Hydroxytetradecanoyl-[acyl-carrier protein]. (3R)-3-Hydroxytetradecanoyl-[acyl-carrier protein] + NADP+ <=> 3-Oxotetradecanoyl-[acp] + NADPH + H+ (R04566, EC 1.1.1.100). Catalysed by 3-oxoacyl-[acyl-carrier protein] reductase: fabG.
Step 23: (3R)-3-Hydroxytetradecanoyl-[acyl-carrier protein] <=> trans-Tetradec-2-enoyl-[acp]. (3R)-3-Hydroxytetradecanoyl-[acyl-carrier protein] <=> trans-Tetradec-2-enoyl-[acp] + H2O (R04568, EC 4.2.1.59). Catalysed by UDP-3-O-[3-hydroxymyristoyl] N-acetylglucosamine deacetylase / 3-hydroxyacyl-[acyl-carrier-protein] dehydratase: G9X62_11035.
Step 24: trans-Tetradec-2-enoyl-[acp] <=> Tetradecanoyl-[acp]. Tetradecanoyl-[acp] + NAD+ <=> trans-Tetradec-2-enoyl-[acp] + NADH + H+ (R04966, EC 1.3.1.9). Catalysed by enoyl-[acyl-carrier protein] reductase / trans-2-enoyl-CoA reductase (NAD+): G9X62_05840.
Step 25: Tetradecanoyl-[acp] + Malonyl-[acyl-carrier protein] <=> 3-Oxohexadecanoyl-[acp]. Tetradecanoyl-[acp] + Malonyl-[acyl-carrier protein] <=> 3-Oxohexadecanoyl-[acp] + CO2 + Acyl-carrier protein (R04968, EC 2.3.1.179). Catalysed by 3-oxoacyl-[acyl-carrier-protein] synthase II: fabF.
Step 26: 3-Oxohexadecanoyl-[acp] <=> (3R)-3-Hydroxypalmitoyl-[acyl-carrier protein]. (3R)-3-Hydroxypalmitoyl-[acyl-carrier protein] + NADP+ <=> 3-Oxohexadecanoyl-[acp] + NADPH + H+ (R04543, EC 1.1.1.100). Catalysed by 3-oxoacyl-[acyl-carrier protein] reductase: fabG.
Step 27: (3R)-3-Hydroxypalmitoyl-[acyl-carrier protein] <=> trans-Hexadec-2-enoyl-[acp]. (3R)-3-Hydroxypalmitoyl-[acyl-carrier protein] <=> trans-Hexadec-2-enoyl-[acp] + H2O (R04544, EC 4.2.1.59). Catalysed by UDP-3-O-[3-hydroxymyristoyl] N-acetylglucosamine deacetylase / 3-hydroxyacyl-[acyl-carrier-protein] dehydratase: G9X62_11035.
Step 28: trans-Hexadec-2-enoyl-[acp] <=> Hexadecanoyl-[acp]. Hexadecanoyl-[acp] + NAD+ <=> trans-Hexadec-2-enoyl-[acp] + NADH + H+ (R04969, EC 1.3.1.9). Catalysed by enoyl-[acyl-carrier protein] reductase / trans-2-enoyl-CoA reductase (NAD+): G9X62_05840.

Reaction sequence 2:
Step 1: Acetyl-CoA + Oxaloacetate <=> Citrate. Citrate + CoA <=> Acetyl-CoA + H2O + Oxaloacetate (R00351, EC 2.3.3.1). Catalysed by citrate synthase: G9X62_00535.
Step 2: Citrate <=> Isocitrate. Citrate <=> cis-Aconitate + H2O (R01325, EC 4.2.1.3). Catalysed by aconitate hydratase: G9X62_10105. Then: Isocitrate <=> cis-Aconitate + H2O (R01900, EC 4.2.1.3). Catalysed by aconitate hydratase: G9X62_10105. Alternatively: Citrate <=> Isocitrate (R01324, EC 4.2.1.3). Catalysed by aconitate hydratase: G9X62_10105.
Step 3: Isocitrate <=> 2-Oxoglutarate. Isocitrate + NADP+ <=> Oxalosuccinate + NADPH + H+ (R01899, EC 1.1.1.42). Catalysed by isocitrate dehydrogenase: G9X62_01850. Then: Oxalosuccinate <=> 2-Oxoglutarate + CO2 (R00268, EC 1.1.1.42). Catalysed by isocitrate dehydrogenase: G9X62_01850. Alternatively: Isocitrate + NADP+ <=> 2-Oxoglutarate + CO2 + NADPH + H+ (R00267, EC 1.1.1.42). Catalysed by isocitrate dehydrogenase: G9X62_01850.
Step 4: 2-Oxoglutarate + Enzyme N6-(lipoyl)lysine => [Dihydrolipoyllysine-residue succinyltransferase] S-succinyldihydrolipoyllysine. 2-Oxoglutarate + Thiamin diphosphate <=> 3-Carboxy-1-hydroxypropyl-ThPP + CO2 (R00621, EC 1.2.4.2). Catalysed by 2-oxoglutarate dehydrogenase E1 component: G9X62_08765. Then: 3-Carboxy-1-hydroxypropyl-ThPP + Enzyme N6-(lipoyl)lysine <=> [Dihydrolipoyllysine-residue succinyltransferase] S-succinyldihydrolipoyllysine + Thiamin diphosphate (R03316, EC 1.2.4.2). Catalysed by 2-oxoglutarate dehydrogenase E1 component: G9X62_08765. Alternatively: 2-Oxoglutarate + Enzyme N6-(lipoyl)lysine <=> [Dihydrolipoyllysine-residue succinyltransferase] S-succinyldihydrolipoyllysine + CO2 (R01700, EC 1.2.4.2). Catalysed by 2-oxoglutarate dehydrogenase E1 component: G9X62_08765.
Step 5: [Dihydrolipoyllysine-residue succinyltransferase] S-succinyldihydrolipoyllysine => Succinyl-CoA + Enzyme N6-(dihydrolipoyl)lysine. Succinyl-CoA + Enzyme N6-(dihydrolipoyl)lysine <=> CoA + [Dihydrolipoyllysine-residue succinyltransferase] S-succinyldihydrolipoyllysine (R02570, EC 2.3.1.61). Catalysed by 2-oxoglutarate dehydrogenase E2 component (dihydrolipoamide succinyltransferase): odhB (G9X62_08770), G9X62_10000.
Step 6: Enzyme N6-(dihydrolipoyl)lysine <=> Enzyme N6-(lipoyl)lysine. Enzyme N6-(dihydrolipoyl)lysine + NAD+ <=> Enzyme N6-(lipoyl)lysine + NADH + H+ (R07618, EC 1.8.1.4). Catalysed by dihydrolipoyl dehydrogenase: lpdA (G9X62_07225), lpdA (G9X62_08775).
Step 7: Succinyl-CoA <=> Succinate. ATP + Succinate + CoA <=> ADP + Orthophosphate + Succinyl-CoA (R00405, EC 6.2.1.5). Catalysed by succinyl-CoA synthetase alpha subunit: sucD (G9X62_07820); succinyl-CoA synthetase beta subunit: sucC (G9X62_10565).
Step 8: Succinate <=> Fumarate. Quinone + Succinate <=> Hydroquinone + Fumarate (R02164, EC 1.3.5.1). Catalysed by succinate dehydrogenase flavoprotein subunit: G9X62_03625; succinate dehydrogenase iron-sulfur subunit: G9X62_03620; succinate dehydrogenase cytochrome b subunit: G9X62_03630.
Step 9: Fumarate <=> (S)-Malate. (S)-Malate <=> Fumarate + H2O (R01082, EC 4.2.1.2). Catalysed by fumarate hydratase, class II: fumC (G9X62_00880).
Step 10: (S)-Malate <=> Oxaloacetate. (S)-Malate + NAD+ <=> Oxaloacetate + NADH + H+ (R00342, EC 1.1.1.37). Catalysed by malate dehydrogenase: mdh (G9X62_11105).

Reaction sequence 3:
Step 1: Pyruvate <=> (S)-2-Acetolactate. (S)-2-Acetolactate + CO2 <=> 2 Pyruvate (R00226, EC 2.2.1.6). Catalysed by acetolactate synthase I/II/III large subunit: ilvB (G9X62_07760); acetolactate synthase I/III small subunit: ilvN (G9X62_07765).
Step 2: (S)-2-Acetolactate <=> 3-Hydroxy-3-methyl-2-oxobutanoic acid (R05071, EC 1.1.1.86). Catalysed by ketol-acid reductoisomerase: ilvC (G9X62_07770).
Step 3: 3-Hydroxy-3-methyl-2-oxobutanoic acid => (R)-2,3-Dihydroxy-3-methylbutanoate. (R)-2,3-Dihydroxy-3-methylbutanoate + NADP+ <=> 3-Hydroxy-3-methyl-2-oxobutanoic acid + NADPH + H+ (R04440, EC 1.1.1.86). Catalysed by ketol-acid reductoisomerase: ilvC.
- Alternative to steps 2-3: (S)-2-Acetolactate => (R)-2,3-Dihydroxy-3-methylbutanoate. (R)-2,3-Dihydroxy-3-methylbutanoate + NADP+ <=> (S)-2-Acetolactate + NADPH + H+ (R04439, EC 1.1.1.86). Catalysed by ketol-acid reductoisomerase: ilvC.
Step 4: (R)-2,3-Dihydroxy-3-methylbutanoate <=> 3-Methyl-2-oxobutanoic acid. (R)-2,3-Dihydroxy-3-methylbutanoate <=> 3-Methyl-2-oxobutanoic acid + H2O (R04441, EC 4.2.1.9). Catalysed by dihydroxy-acid dehydratase: ilvD (G9X62_07755).
Step 5: 3-Methyl-2-oxobutanoic acid <=> L-Valine. L-Valine + 2-Oxoglutarate <=> 3-Methyl-2-oxobutanoic acid + L-Glutamate (R01214, EC 2.6.1.42). Catalysed by branched-chain amino acid aminotransferase: G9X62_00950.
Step 6: New starting compound: 2-Oxobutanoate <=> (S)-2-Aceto-2-hydroxybutanoate. Pyruvate + 2-Oxobutanoate <=> (S)-2-Aceto-2-hydroxybutanoate + CO2 (R08648, EC 2.2.1.6). Catalysed by acetolactate synthase I/II/III large subunit: ilvB; acetolactate synthase I/III small subunit: ilvN.
Step 7: (S)-2-Aceto-2-hydroxybutanoate <=> (R)-3-Hydroxy-3-methyl-2-oxopentanoate (R05069, EC 1.1.1.86). Catalysed by ketol-acid reductoisomerase: ilvC.
Step 8: (R)-3-Hydroxy-3-methyl-2-oxopentanoate => (R)-2,3-Dihydroxy-3-methylpentanoate. (R)-2,3-Dihydroxy-3-methylpentanoate + NADP+ <=> (R)-3-Hydroxy-3-methyl-2-oxopentanoate + NADPH + H+ (R05068, EC 1.1.1.86). Catalysed by ketol-acid reductoisomerase: ilvC.
Step 9: (R)-2,3-Dihydroxy-3-methylpentanoate <=> (S)-3-Methyl-2-oxopentanoic acid. (R)-2,3-Dihydroxy-3-methylpentanoate <=> (S)-3-Methyl-2-oxopentanoic acid + H2O (R05070, EC 4.2.1.9). Catalysed by dihydroxy-acid dehydratase: ilvD.
Step 10: (S)-3-Methyl-2-oxopentanoic acid <=> L-Isoleucine. L-Isoleucine + 2-Oxoglutarate <=> (S)-3-Methyl-2-oxopentanoic acid + L-Glutamate (R02199, EC 2.6.1.42). Catalysed by branched-chain amino acid aminotransferase: G9X62_00950.

Reaction sequence 4:
Step 1: 5-Phospho-alpha-D-ribose 1-diphosphate + L-Glutamine <=> 5-Phosphoribosylamine. 5-Phosphoribosylamine + Diphosphate + L-Glutamate <=> L-Glutamine + 5-Phospho-alpha-D-ribose 1-diphosphate + H2O (R01072, EC 2.4.2.14). Catalysed by amidophosphoribosyltransferase: G9X62_07450.
Step 2: 5-Phosphoribosylamine <=> 5'-Phosphoribosylglycinamide. ATP + 5-Phosphoribosylamine + Glycine <=> ADP + Orthophosphate + 5'-Phosphoribosylglycinamide (R04144, EC 6.3.4.13). Catalysed by phosphoribosylamine---glycine ligase: purD (G9X62_04350).
Step 3: 5'-Phosphoribosylglycinamide <=> 5'-Phosphoribosyl-N-formylglycinamide. 10-Formyltetrahydrofolate + 5'-Phosphoribosylglycinamide <=> Tetrahydrofolate + 5'-Phosphoribosyl-N-formylglycinamide (R04325, EC 2.1.2.2). Catalysed by phosphoribosylglycinamide formyltransferase 1: purN (G9X62_01680).
Step 4: 5'-Phosphoribosyl-N-formylglycinamide <=> 2-(Formamido)-N1-(5'-phosphoribosyl)acetamidine. ATP + 5'-Phosphoribosyl-N-formylglycinamide + L-Glutamine + H2O <=> ADP + Orthophosphate + 2-(Formamido)-N1-(5'-phosphoribosyl)acetamidine + L-Glutamate (R04463, EC 6.3.5.3). Catalysed by phosphoribosylformylglycinamidine synthase subunit PurS: purS (G9X62_09140); phosphoribosylformylglycinamidine synthase subunit PurQ / glutaminase: purQ (G9X62_03820); phosphoribosylformylglycinamidine synthase subunit PurL: purL (G9X62_00385).
Step 5: 2-(Formamido)-N1-(5'-phosphoribosyl)acetamidine <=> Aminoimidazole ribotide. ATP + 2-(Formamido)-N1-(5'-phosphoribosyl)acetamidine <=> ADP + Orthophosphate + Aminoimidazole ribotide (R04208, EC 6.3.3.1). Catalysed by phosphoribosylformylglycinamidine cyclo-ligase: G9X62_04985.
Step 6: Aminoimidazole ribotide <=> 5-Carboxyamino-1-(5-phospho-D-ribosyl)imidazole. ATP + Aminoimidazole ribotide + HCO3- <=> ADP + Orthophosphate + 5-Carboxyamino-1-(5-phospho-D-ribosyl)imidazole (R07404, EC 6.3.4.18). Catalysed by 5-(carboxyamino)imidazole ribonucleotide synthase: G9X62_01795.
Step 7: 5-Carboxyamino-1-(5-phospho-D-ribosyl)imidazole <=> 1-(5-Phospho-D-ribosyl)-5-amino-4-imidazolecarboxylate (R07405, EC 5.4.99.18). Catalysed by 5-(carboxyamino)imidazole ribonucleotide mutase: purE (G9X62_01800).
Step 8: 1-(5-Phospho-D-ribosyl)-5-amino-4-imidazolecarboxylate <=> 1-(5'-Phosphoribosyl)-5-amino-4-(N-succinocarboxamide)-imidazole. ATP + 1-(5-Phospho-D-ribosyl)-5-amino-4-imidazolecarboxylate + L-Aspartate <=> ADP + Orthophosphate + 1-(5'-Phosphoribosyl)-5-amino-4-(N-succinocarboxamide)-imidazole (R04591, EC 6.3.2.6). Catalysed by phosphoribosylaminoimidazole-succinocarboxamide synthase: G9X62_10510.
Step 9: 1-(5'-Phosphoribosyl)-5-amino-4-(N-succinocarboxamide)-imidazole <=> 1-(5'-Phosphoribosyl)-5-amino-4-imidazolecarboxamide. 1-(5'-Phosphoribosyl)-5-amino-4-(N-succinocarboxamide)-imidazole <=> Fumarate + 1-(5'-Phosphoribosyl)-5-amino-4-imidazolecarboxamide (R04559, EC 4.3.2.2). Catalysed by adenylosuccinate lyase: purB (G9X62_01230).
Step 10: 1-(5'-Phosphoribosyl)-5-amino-4-imidazolecarboxamide <=> 1-(5'-Phosphoribosyl)-5-formamido-4-imidazolecarboxamide. 10-Formyltetrahydrofolate + 1-(5'-Phosphoribosyl)-5-amino-4-imidazolecarboxamide <=> Tetrahydrofolate + 1-(5'-Phosphoribosyl)-5-formamido-4-imidazolecarboxamide (R04560, EC 2.1.2.3). Catalysed by phosphoribosylaminoimidazolecarboxamide formyltransferase / IMP cyclohydrolase: purH (G9X62_08280).
Step 11: 1-(5'-Phosphoribosyl)-5-formamido-4-imidazolecarboxamide <=> IMP. IMP + H2O <=> 1-(5'-Phosphoribosyl)-5-formamido-4-imidazolecarboxamide (R01127, EC 3.5.4.10). Catalysed by phosphoribosylaminoimidazolecarboxamide formyltransferase / IMP cyclohydrolase: purH.

Reaction sequence 5:
Step 1: L-Glutamate <=> L-Glutamyl-tRNA(Glu). tRNA(Glu) + L-Glutamate + ATP <=> L-Glutamyl-tRNA(Glu) + Diphosphate + AMP (R05578, EC 6.1.1.17). Catalysed by glutamyl-tRNA synthetase: G9X62_03465.
Step 2: L-Glutamyl-tRNA(Glu) <=> (S)-4-Amino-5-oxopentanoate. L-Glutamyl-tRNA(Glu) + NADPH + H+ <=> (S)-4-Amino-5-oxopentanoate + tRNA(Glu) + NADP+ (R04109, EC 1.2.1.70). Catalysed by glutamyl-tRNA reductase: G9X62_02150.
Step 3: (S)-4-Amino-5-oxopentanoate <=> 5-Aminolevulinate. 5-Aminolevulinate <=> (S)-4-Amino-5-oxopentanoate (R02272, EC 5.4.3.8). Catalysed by glutamate-1-semialdehyde 2,1-aminomutase: hemL (G9X62_10760).
Step 4: 5-Aminolevulinate <=> Porphobilinogen. 2 5-Aminolevulinate <=> Porphobilinogen + 2 H2O (R00036, EC 4.2.1.24). Catalysed by porphobilinogen synthase: hemB (G9X62_04990).
Step 5: Porphobilinogen <=> Hydroxymethylbilane. 4 Porphobilinogen + H2O <=> Hydroxymethylbilane + 4 Ammonia (R00084, EC 2.5.1.61). Catalysed by hydroxymethylbilane synthase: hemC (G9X62_07900).
Step 6: Hydroxymethylbilane <=> Uroporphyrinogen III. Hydroxymethylbilane <=> Uroporphyrinogen III + H2O (R03165, EC 4.2.1.75). Catalysed by uroporphyrinogen-III synthase: G9X62_07830.
Step 7: Uroporphyrinogen III <=> Coproporphyrinogen III. Uroporphyrinogen III <=> Coproporphyrinogen III + 4 CO2 (R03197, EC 4.1.1.37). Catalysed by uroporphyrinogen decarboxylase: hemE (G9X62_02485).
Step 8: Coproporphyrinogen III <=> Protoporphyrinogen IX. Coproporphyrinogen III + Oxygen <=> Protoporphyrinogen IX + 2 CO2 + 2 H2O (R03220, EC 1.3.3.3). Catalysed by coproporphyrinogen III oxidase: hemF (G9X62_00305). Alternatively: Coproporphyrinogen III + 2 S-Adenosyl-L-methionine <=> Protoporphyrinogen IX + 2 CO2 + 2 L-Methionine + 2 5'-Deoxyadenosine (R06895, EC 1.3.98.3). Catalysed by oxygen-independent coproporphyrinogen III oxidase: hemN (G9X62_05110).
Step 9: Protoporphyrinogen IX <=> Protoporphyrin. Protoporphyrinogen IX + 3 Acceptor <=> Protoporphyrin + 3 Reduced acceptor (R12605, EC 1.3.99.-). Catalysed by protoporphyrinogen IX oxidase: G9X62_07400.
Step 10: Protoporphyrin <=> Heme. Protoporphyrin + Fe2+ <=> Heme + 2 H+ (R00310, EC 4.98.1.1). Catalysed by protoporphyrin/coproporphyrin ferrochelatase: hemH (G9X62_08980).

Reaction sequence 6:
Step 1: 5-Phospho-alpha-D-ribose 1-diphosphate <=> 1-(5-Phospho-D-ribosyl)-ATP. 1-(5-Phospho-D-ribosyl)-ATP + Diphosphate <=> ATP + 5-Phospho-alpha-D-ribose 1-diphosphate (R01071, EC 2.4.2.17). Catalysed by ATP phosphoribosyltransferase: G9X62_10705.
Step 2: 1-(5-Phospho-D-ribosyl)-ATP <=> Phosphoribosyl-AMP. 1-(5-Phospho-D-ribosyl)-ATP + H2O <=> Phosphoribosyl-AMP + Diphosphate (R04035, EC 3.6.1.31). Catalysed by phosphoribosyl-AMP cyclohydrolase / phosphoribosyl-ATP pyrophosphohydrolase: G9X62_06330.
Step 3: Phosphoribosyl-AMP <=> 5-(5-Phospho-D-ribosylaminoformimino)-1-(5-phosphoribosyl)-imidazole-4-carboxamide. Phosphoribosyl-AMP + H2O <=> 5-(5-Phospho-D-ribosylaminoformimino)-1-(5-phosphoribosyl)-imidazole-4-carboxamide (R04037, EC 3.5.4.19). Catalysed by phosphoribosyl-AMP cyclohydrolase / phosphoribosyl-ATP pyrophosphohydrolase: G9X62_06330.
Step 4: 5-(5-Phospho-D-ribosylaminoformimino)-1-(5-phosphoribosyl)-imidazole-4-carboxamide <=> N-(5'-Phospho-D-1'-ribulosylformimino)-5-amino-1-(5''-phospho-D-ribosyl)-4-imidazolecarboxamide (R04640, EC 5.3.1.16). Catalysed by phosphoribosylformimino-5-aminoimidazole carboxamide ribotide isomerase: hisA (G9X62_06320).
Step 5: N-(5'-Phospho-D-1'-ribulosylformimino)-5-amino-1-(5''-phospho-D-ribosyl)-4-imidazolecarboxamide <=> D-erythro-1-(Imidazol-4-yl)glycerol 3-phosphate. N-(5'-Phospho-D-1'-ribulosylformimino)-5-amino-1-(5''-phospho-D-ribosyl)-4-imidazolecarboxamide + L-Glutamine <=> D-erythro-1-(Imidazol-4-yl)glycerol 3-phosphate + 1-(5'-Phosphoribosyl)-5-amino-4-imidazolecarboxamide + L-Glutamate (R04558, EC 4.3.2.10). Catalysed by imidazole glycerol-phosphate synthase subunit HisF: hisF (G9X62_06325); imidazole glycerol-phosphate synthase subunit HisH: hisH (G9X62_06315).
Step 6: D-erythro-1-(Imidazol-4-yl)glycerol 3-phosphate <=> 3-(Imidazol-4-yl)-2-oxopropyl phosphate. D-erythro-1-(Imidazol-4-yl)glycerol 3-phosphate <=> 3-(Imidazol-4-yl)-2-oxopropyl phosphate + H2O (R03457, EC 4.2.1.19). Catalysed by imidazoleglycerol-phosphate dehydratase / histidinol-phosphatase: hisB (G9X62_11150).
Step 7: 3-(Imidazol-4-yl)-2-oxopropyl phosphate <=> L-Histidinol phosphate. L-Histidinol phosphate + 2-Oxoglutarate <=> 3-(Imidazol-4-yl)-2-oxopropyl phosphate + L-Glutamate (R03243, EC 2.6.1.9). Catalysed by histidinol-phosphate aminotransferase: hisC (G9X62_10715).
Step 8: L-Histidinol phosphate <=> L-Histidinol. L-Histidinol phosphate + H2O <=> L-Histidinol + Orthophosphate (R03013, EC 3.1.3.15). Catalysed by imidazoleglycerol-phosphate dehydratase / histidinol-phosphatase: hisB.
Step 9: L-Histidinol <=> L-Histidinal. L-Histidinol + NAD+ <=> L-Histidinal + NADH + H+ (R03012, EC 1.1.1.23). Catalysed by histidinol dehydrogenase: hisD (G9X62_10710).
Step 10: L-Histidinal <=> L-Histidine. L-Histidinal + H2O + NAD+ <=> L-Histidine + NADH + H+ (R01163, EC 1.1.1.23). Catalysed by histidinol dehydrogenase: hisD.

Reaction sequence 7:
Step 1: alpha-D-Glucose <=> alpha-D-Glucose 6-phosphate. ATP + alpha-D-Glucose <=> ADP + alpha-D-Glucose 6-phosphate (R01786, EC 2.7.1.2). Catalysed by glucokinase: G9X62_03605.
Step 2: alpha-D-Glucose 6-phosphate <=> D-Fructose 6-phosphate (R13199, EC 5.3.1.9). Catalysed by glucose-6-phosphate isomerase: pgi (G9X62_10665).
Step 3: D-Fructose 6-phosphate <=> D-Fructose 1,6-bisphosphate. ATP + D-Fructose 6-phosphate <=> ADP + D-Fructose 1,6-bisphosphate (R00756, EC 2.7.1.11). Catalysed by 6-phosphofructokinase 1: pfkA (G9X62_10950).
Step 4: D-Fructose 1,6-bisphosphate <=> Glycerone phosphate + D-Glyceraldehyde 3-phosphate (R01068, EC 4.1.2.13). Catalysed by fructose-bisphosphate aldolase, class II: fbaA (G9X62_04610).
Step 5: Glycerone phosphate <=> D-Glyceraldehyde 3-phosphate. D-Glyceraldehyde 3-phosphate <=> Glycerone phosphate (R01015, EC 5.3.1.1). Catalysed by triosephosphate isomerase (TIM): G9X62_04960.
Step 6: D-Glyceraldehyde 3-phosphate <=> 3-Phospho-D-glyceroyl phosphate. D-Glyceraldehyde 3-phosphate + Orthophosphate + NAD+ <=> 3-Phospho-D-glyceroyl phosphate + NADH + H+ (R01061, EC 1.2.1.12). Catalysed by glyceraldehyde 3-phosphate dehydrogenase (phosphorylating): gap (G9X62_09560).
Step 7: 3-Phospho-D-glyceroyl phosphate <=> 3-Phospho-D-glycerate. ATP + 3-Phospho-D-glycerate <=> ADP + 3-Phospho-D-glyceroyl phosphate (R01512, EC 2.7.2.3). Catalysed by phosphoglycerate kinase: G9X62_00860.
Step 8: 3-Phospho-D-glycerate <=> 2-Phospho-D-glycerate. 2-Phospho-D-glycerate <=> 3-Phospho-D-glycerate (R01518, EC 5.4.2.12). Catalysed by 2,3-bisphosphoglycerate-independent phosphoglycerate mutase: G9X62_06290.
Step 9: 2-Phospho-D-glycerate <=> Phosphoenolpyruvate. 2-Phospho-D-glycerate <=> Phosphoenolpyruvate + H2O (R00658, EC 4.2.1.11). Catalysed by enolase 1/2/3: eno (G9X62_06280).
Step 10: Phosphoenolpyruvate <=> Pyruvate. ATP + Pyruvate <=> ADP + Phosphoenolpyruvate (R00200, EC 2.7.1.40). Catalysed by pyruvate kinase: pyk (G9X62_07860).

Reaction sequence 8:
Step 1: L-Aspartate <=> 4-Phospho-L-aspartate. ATP + L-Aspartate <=> ADP + 4-Phospho-L-aspartate (R00480, EC 2.7.2.4). Catalysed by aspartate kinase: G9X62_06955; bifunctional aspartokinase / homoserine dehydrogenase 1: thrA (G9X62_09315).
Step 2: 4-Phospho-L-aspartate <=> L-Aspartate 4-semialdehyde. L-Aspartate 4-semialdehyde + Orthophosphate + NADP+ <=> 4-Phospho-L-aspartate + NADPH + H+ (R02291, EC 1.2.1.11). Catalysed by aspartate-semialdehyde dehydrogenase: G9X62_07285.
Step 3: L-Aspartate 4-semialdehyde <=> (2S,4S)-4-Hydroxy-2,3,4,5-tetrahydrodipicolinate. L-Aspartate 4-semialdehyde + Pyruvate <=> (2S,4S)-4-Hydroxy-2,3,4,5-tetrahydrodipicolinate + H2O (R10147, EC 4.3.3.7). Catalysed by 4-hydroxy-tetrahydrodipicolinate synthase: G9X62_10330.
Step 4: (2S,4S)-4-Hydroxy-2,3,4,5-tetrahydrodipicolinate <=> 2,3,4,5-Tetrahydrodipicolinate. 2,3,4,5-Tetrahydrodipicolinate + NAD+ + H2O <=> (2S,4S)-4-Hydroxy-2,3,4,5-tetrahydrodipicolinate + NADH + H+ (R04198, EC 1.17.1.8). Catalysed by 4-hydroxy-tetrahydrodipicolinate reductase: dapB (G9X62_11180). Alternatively: 2,3,4,5-Tetrahydrodipicolinate + NADP+ + H2O <=> (2S,4S)-4-Hydroxy-2,3,4,5-tetrahydrodipicolinate + NADPH + H+ (R04199, EC 1.17.1.8). Catalysed by 4-hydroxy-tetrahydrodipicolinate reductase: dapB.
Step 5: 2,3,4,5-Tetrahydrodipicolinate <=> LL-2,6-Diaminoheptanedioate. LL-2,6-Diaminoheptanedioate + 2-Oxoglutarate <=> 2,3,4,5-Tetrahydrodipicolinate + L-Glutamate + H2O (R07613, EC 2.6.1.83). Catalysed by LL-diaminopimelate aminotransferase: G9X62_02140.
Step 6: LL-2,6-Diaminoheptanedioate <=> meso-2,6-Diaminoheptanedioate (R02735, EC 5.1.1.7). Catalysed by diaminopimelate epimerase: G9X62_02760.
Step 7: meso-2,6-Diaminoheptanedioate <=> L-Lysine. meso-2,6-Diaminoheptanedioate <=> L-Lysine + CO2 (R00451, EC 4.1.1.20). Catalysed by diaminopimelate decarboxylase: lysA (G9X62_00470).

Reaction sequence 9:
Step 1: ADP <=> dADP. dADP + Thioredoxin disulfide + H2O <=> Thioredoxin + ADP (R02017, EC 1.17.4.1). Catalysed by ribonucleoside-diphosphate reductase alpha chain: G9X62_07920; ribonucleoside-diphosphate reductase beta chain: G9X62_07470.
Step 2: dADP <=> dATP. ATP + dADP <=> ADP + dATP (R01137, EC 2.7.4.6). Catalysed by nucleoside-diphosphate kinase: G9X62_02410.
Step 3: New starting compound: GDP <=> dGDP. dGDP + Thioredoxin disulfide + H2O <=> GDP + Thioredoxin (R02019, EC 1.17.4.1). Catalysed by ribonucleoside-diphosphate reductase alpha chain: G9X62_07920; ribonucleoside-diphosphate reductase beta chain: G9X62_07470.
Step 4: dGDP <=> dGTP. ATP + dGDP <=> ADP + dGTP (R01857, EC 2.7.4.6). Catalysed by nucleoside-diphosphate kinase: G9X62_02410.
Step 5: New starting compound: CDP <=> dCDP. dCDP + Thioredoxin disulfide + H2O <=> Thioredoxin + CDP (R02024, EC 1.17.4.1). Catalysed by ribonucleoside-diphosphate reductase alpha chain: G9X62_07920; ribonucleoside-diphosphate reductase beta chain: G9X62_07470.
Step 6: dCDP <=> dCTP. ATP + dCDP <=> ADP + dCTP (R02326, EC 2.7.4.6). Catalysed by nucleoside-diphosphate kinase: G9X62_02410.
Step 7: New starting compound: UDP <=> dUDP. dUDP + Thioredoxin disulfide + H2O <=> Thioredoxin + UDP (R02018, EC 1.17.4.1). Catalysed by ribonucleoside-diphosphate reductase alpha chain: G9X62_07920; ribonucleoside-diphosphate reductase beta chain: G9X62_07470.
Step 8: dUDP <=> dUTP. ATP + dUDP <=> ADP + dUTP (R02331, EC 2.7.4.6). Catalysed by nucleoside-diphosphate kinase: G9X62_02410.

Reaction sequence 10:
Step 1: Chorismate <=> Anthranilate. Chorismate + Ammonia <=> Anthranilate + Pyruvate + H2O (R00985, EC 4.1.3.27). Catalysed by anthranilate synthase component I: G9X62_01240; anthranilate synthase component II: G9X62_01245. Alternatively: Chorismate + L-Glutamine <=> Anthranilate + Pyruvate + L-Glutamate (R00986, EC 4.1.3.27). Catalysed by anthranilate synthase component I: G9X62_01240; anthranilate synthase component II: G9X62_01245.
Step 2: Anthranilate <=> N-(5-Phospho-D-ribosyl)anthranilate. N-(5-Phospho-D-ribosyl)anthranilate + Diphosphate <=> Anthranilate + 5-Phospho-alpha-D-ribose 1-diphosphate (R01073, EC 2.4.2.18). Catalysed by anthranilate phosphoribosyltransferase: trpD (G9X62_01250).
Step 3: N-(5-Phospho-D-ribosyl)anthranilate <=> 1-(2-Carboxyphenylamino)-1-deoxy-D-ribulose 5-phosphate (R03509, EC 5.3.1.24). Catalysed by phosphoribosylanthranilate isomerase: G9X62_01260.
Step 4: 1-(2-Carboxyphenylamino)-1-deoxy-D-ribulose 5-phosphate <=> Indoleglycerol phosphate. 1-(2-Carboxyphenylamino)-1-deoxy-D-ribulose 5-phosphate <=> Indoleglycerol phosphate + CO2 + H2O (R03508, EC 4.1.1.48). Catalysed by indole-3-glycerol phosphate synthase: trpC (G9X62_01255).
Step 5: Indoleglycerol phosphate <=> L-Tryptophan. L-Serine + Indoleglycerol phosphate <=> L-Tryptophan + D-Glyceraldehyde 3-phosphate + H2O (R02722, EC 4.2.1.20). Catalysed by tryptophan synthase alpha chain: G9X62_01270; tryptophan synthase beta chain: trpB (G9X62_01265).

Reaction sequence 11:
Step 1: L-Aspartate <=> 4-Phospho-L-aspartate. Reaction R00480 (G9X62_06955, thrA), as in step 1 of reaction sequence 8.
Step 2: 4-Phospho-L-aspartate <=> L-Aspartate 4-semialdehyde. Reaction R02291 (G9X62_07285), as in step 2 of reaction sequence 8.
Step 3: L-Aspartate 4-semialdehyde <=> L-Homoserine. L-Homoserine + NAD+ <=> L-Aspartate 4-semialdehyde + NADH + H+ (R01773, EC 1.1.1.3). Catalysed by bifunctional aspartokinase / homoserine dehydrogenase 1: thrA. Alternatively: L-Homoserine + NADP+ <=> L-Aspartate 4-semialdehyde + NADPH + H+ (R01775, EC 1.1.1.3). Catalysed by bifunctional aspartokinase / homoserine dehydrogenase 1: thrA.
Step 4: L-Homoserine <=> O-Phospho-L-homoserine. ATP + L-Homoserine <=> ADP + O-Phospho-L-homoserine (R01771, EC 2.7.1.39). Catalysed by homoserine kinase: G9X62_09320.
Step 5: O-Phospho-L-homoserine <=> L-Threonine. O-Phospho-L-homoserine + H2O <=> L-Threonine + Orthophosphate (R01466, EC 4.2.3.1). Catalysed by threonine synthase: thrC (G9X62_04925).

Reaction sequence 12:
Step 1: IMP <=> Xanthosine 5'-phosphate. IMP + NAD+ + H2O <=> Xanthosine 5'-phosphate + NADH + H+ (R01130, EC 1.1.1.205). Catalysed by IMP dehydrogenase: guaB (G9X62_02490).
Step 2: Xanthosine 5'-phosphate <=> GMP. ATP + Xanthosine 5'-phosphate + Ammonia <=> AMP + Diphosphate + GMP (R01230, EC 6.3.5.2). Catalysed by GMP synthase (glutamine-hydrolysing): guaA (G9X62_00545). Alternatively: ATP + Xanthosine 5'-phosphate + L-Glutamine + H2O <=> AMP + Diphosphate + GMP + L-Glutamate (R01231, EC 6.3.5.2). Catalysed by GMP synthase (glutamine-hydrolysing): guaA.

This pathway is Metabolic pathways - Aquirufa lenticrescens.
KEGG pathway alen01100
Class: Pathway map
